AGORA2 Bacteroides ovatus 3 8 47FAA: Lysine metabolism
Organism: Bacteroides ovatus 3 8 47FAA
15 reactions and 19 genes.

1. Lysine biosynthesis AAA pathway 2/AcetylCoA to Lysine
   N2-Acetyl-L-aminoadipyl-delta-phosphate + NADPH => N2-Acetyl-L-aminoadipate semialdehyde + NADP+ + phosphate  (cytosol)
   Genes: HMPREF1017_RS11245 or Bovatus_RS18350

2. N2-(D-1-carboxylethyl)-L-lysine:NADP+ oxidoreductase (L-lysine-forming)
   H2O + Lysopine + NADP+ <=> H+ + L-lysine + NADPH + Pyruvate  (cytosol)
   Genes: WP_004304999.1 or HMPREF1017_RS11785 or HMPREF1017_RS03300 or WP_004307010.1

3. L-Lysine:NAD+ 6-oxidoreductase (deaminating)
   H2O + L-lysine + NAD+ <=> L-allysine + H+ + NADH + Ammonium  (cytosol)
   Genes: WP_004303000.1

4. N6-(L-1,3-Dicarboxypropyl)-L-lysine:NAD+ oxidoreductase
   H2O + NAD+ + L-saccharopinate(1-) <=> L-allysine + L-glutamate + H+ + NADH  (cytosol)
   Genes: WP_004305676.1

5. L,L-diaminopimelate aminotransferase, EC 2.6.1.83
   LL-2,6-Diaminoheptanedioate + 2-Oxoglutarate <=> L-glutamate + H2O + H+ + 2,3,4,5-Tetrahydrodipicolinate  (cytosol)
   Genes: HMPREF1017_RS18230

6. 4-hydroxy-tetrahydrodipicolinate reductase
   4-hydroxy-tetrahydrodipicolinate + H+ + NADH <=> H2O + NAD+ + 2,3,4,5-Tetrahydrodipicolinate  (cytosol)
   Genes: 665954.3.5045.peg

7. Lysine 2,3-aminomutase (EC 5.4.3.2)
   L-lysine <=> (3S)-3,6-Diaminohexanoate  (cytosol)
   Genes: HMPREF1017_RS12510

8. lysine decarboxylase, EC 4.1.1.18
   H+ + L-lysine => 1,5-Diaminopentane + CO2  (cytosol)
   Genes: WP_004307404.1

9. 4-hydroxy-tetrahydrodipicolinate synthase
   L-Aspartate 4-semialdehyde + Pyruvate <=> 4-hydroxy-tetrahydrodipicolinate + H2O + H+  (cytosol)
   Genes: 665954.3.636.peg

10. 2,5-Diaminohexanoate:NADP+ oxidoreductase (deaminating)
   2,5-Diaminohexanoate + H2O + NADP+ <=> 2-Amino-5-oxohexanoate + H+ + NADPH + Ammonium  (cytosol)
   Genes: WP_004306821.1

11. 2,5-Diaminohexanoate:NAD+ oxidoreductase (deaminating)
   2,5-Diaminohexanoate + H2O + NAD+ <=> 2-Amino-5-oxohexanoate + H+ + NADH + Ammonium  (cytosol)
   Genes: WP_004306821.1

12. N-acetyl-L,L-diaminopimelate deacetylase, EC 3.5.1.47
   H2O + N6-Acetyl-LL-2,6-diaminoheptanedioate <=> LL-2,6-Diaminoheptanedioate + Acetate  (cytosol)
   Genes: 665954.3.1329_17.peg

13. diaminopimelate epimerase, EC 5.1.1.7
   LL-2,6-Diaminoheptanedioate <=> meso-2,6-Diaminoheptanedioate  (cytosol)
   Genes: 665954.3.4335.peg

14. diaminopimelate decarboxylase, EC 4.1.1.20
   meso-2,6-Diaminoheptanedioate + H+ => CO2 + L-lysine  (cytosol)
   Genes: WP_004304026.1 or HMPREF1017_RS16225

15. L-2-Amino-6-oxopimelate conversion to 2,3,4,5-Tetrahydrodipicolinate (spontaneous)
   L-2-Amino-6-oxopimelate => H2O + H+ + 2,3,4,5-Tetrahydrodipicolinate  (cytosol)
   Genes: 665954.3.1330_12.peg